Biosynthesis of secondary metabolites - Sulfurospirillum barnesii (part 2 of 2)
KEGG pathway sba01110
Organism: Sulfurospirillum barnesii (Prokaryotes > Bacteria > Campylobacterota > Sulfurospirillum)
Genes are placed on KEGG's reference pathway by orthology. The organism may not use every step.

## Further reactions
* Prephenate <=> Phenylpyruvate. Prephenate <=> Phenylpyruvate + H2O + CO2 (R01373, EC 4.2.1.51). Catalysed by chorismate mutase / prephenate dehydratase: Sulba_0234.
* Phenylpyruvate <=> L-Phenylalanine. L-Phenylalanine + 2-Oxoglutarate <=> Phenylpyruvate + L-Glutamate (R00694, EC 2.6.1.1, 2.6.1.9). Catalysed by aspartate aminotransferase: Sulba_1313; histidinol-phosphate aminotransferase: Sulba_0235.
* L-Arogenate <=> L-Phenylalanine. L-Arogenate <=> L-Phenylalanine + H2O + CO2 (R00691, EC 4.2.1.51). Catalysed by chorismate mutase / prephenate dehydratase: Sulba_0234.
* trans,trans-Farnesyl diphosphate <=> di-trans,poly-cis-Undecaprenyl diphosphate. trans,trans-Farnesyl diphosphate + 8 Isopentenyl diphosphate <=> di-trans,poly-cis-Undecaprenyl diphosphate + 8 Diphosphate (R06447, EC 2.5.1.31). Catalysed by undecaprenyl diphosphate synthase: Sulba_0489.
* trans,trans-Farnesyl diphosphate <=> all-trans-Octaprenyl diphosphate. trans,trans-Farnesyl diphosphate + 5 Isopentenyl diphosphate <=> all-trans-Octaprenyl diphosphate + 5 Diphosphate (R09248, EC 2.5.1.90). Catalysed by octaprenyl-diphosphate synthase: Sulba_1388.
* Acyl-carrier protein + Malonyl-CoA <=> Malonyl-[acyl-carrier protein]. Malonyl-CoA + Acyl-carrier protein <=> CoA + Malonyl-[acyl-carrier protein] (R01626, EC 2.3.1.39). Catalysed by [acyl-carrier-protein] S-malonyltransferase: Sulba_0581.
* Acetyl-CoA <=> Malonyl-CoA. ATP + Acetyl-CoA + HCO3- <=> ADP + Orthophosphate + Malonyl-CoA (R00742, EC 6.4.1.2). Catalysed by acetyl-CoA carboxylase, biotin carboxylase subunit: Sulba_2433; acetyl-CoA carboxylase carboxyl transferase subunit alpha: Sulba_1928; acetyl-CoA carboxylase carboxyl transferase subunit beta: Sulba_0588; acetyl-CoA carboxylase biotin carboxyl carrier protein: Sulba_2434.
* Acetate <=> Acetyl-CoA. ATP + Acetate + CoA <=> AMP + Diphosphate + Acetyl-CoA (R00235, EC 6.2.1.1). Catalysed by acetyl-CoA synthetase: Sulba_1641.
* Acetaldehyde <=> Acetate. Acetaldehyde + NADP+ + H2O <=> Acetate + NADPH + H+ (R00711, EC 1.2.1.-). Catalysed by aldehyde dehydrogenase: Sulba_0330.
* Malonyl-CoA <=> Dodecanoyl-[acyl-carrier protein]. Malonyl-CoA + Acetyl-CoA <=> Dodecanoyl-[acyl-carrier protein] (R11671). Catalysed by 3-oxoacyl-[acyl-carrier protein] reductase: Sulba_1931, Sulba_2242; enoyl-[acyl-carrier protein] reductase I: Sulba_0469; [acyl-carrier-protein] S-malonyltransferase: Sulba_0581.
* L-Aspartate <=> Oxaloacetate. L-Aspartate + 2-Oxoglutarate <=> Oxaloacetate + L-Glutamate (R00355, EC 2.6.1.1). Catalysed by aspartate aminotransferase: Sulba_1313.
* Oxaloacetate <=> Phosphoenolpyruvate. ATP + Oxaloacetate <=> ADP + Phosphoenolpyruvate + CO2 (R00341, EC 4.1.1.49). Catalysed by phosphoenolpyruvate carboxykinase (ATP): Sulba_0661.
* Pyruvate <=> Phosphoenolpyruvate. ATP + Pyruvate + H2O <=> AMP + Phosphoenolpyruvate + Orthophosphate (R00199, EC 2.7.9.2). Catalysed by pyruvate, water dikinase: Sulba_1271.
* Pyruvate <=> Phosphoenolpyruvate. ATP + Pyruvate <=> ADP + Phosphoenolpyruvate (R00200, EC 2.7.1.40). Catalysed by pyruvate kinase: Sulba_0557.
* Pyruvate <=> Acetyl-CoA. 2 Reduced ferredoxin + Acetyl-CoA + CO2 + 2 H+ <=> 2 Oxidized ferredoxin + Pyruvate + CoA (R01196, EC 1.2.7.1, 1.2.7.11). Catalysed by 2-oxoglutarate/2-oxoacid ferredoxin oxidoreductase subunit alpha: Sulba_1169; 2-oxoglutarate/2-oxoacid ferredoxin oxidoreductase subunit beta: Sulba_1170; pyruvate-ferredoxin/flavodoxin oxidoreductase: Sulba_2012.
* 4-Coumarate <=> 4-Hydroxystyrene. 4-Coumarate <=> 4-Hydroxystyrene + CO2 (R02952, EC 4.1.1.102). Catalysed by flavin prenyltransferase: Sulba_1319.
* L-Tyrosine <=> 3-(4-Hydroxyphenyl)pyruvate. L-Tyrosine + 2-Oxoglutarate <=> 3-(4-Hydroxyphenyl)pyruvate + L-Glutamate (R00734, EC 2.6.1.1, 2.6.1.9). Catalysed by aspartate aminotransferase: Sulba_1313; histidinol-phosphate aminotransferase: Sulba_0235.
* Dimethylallyl diphosphate <=> tRNA containing 6-isopentenyladenosine. Dimethylallyl diphosphate + tRNA adenine <=> Diphosphate + tRNA containing 6-isopentenyladenosine (R01122, EC 2.5.1.75). Catalysed by tRNA dimethylallyltransferase: Sulba_0171.
* Dimethylallyl diphosphate <=> 1-Hydroxy-2-methyl-2-butenyl 4-diphosphate. Dimethylallyl diphosphate + 2 Oxidized ferredoxin + H2O <=> 1-Hydroxy-2-methyl-2-butenyl 4-diphosphate + 2 Reduced ferredoxin + 2 H+ (R08210, EC 1.17.7.4). Catalysed by 4-hydroxy-3-methylbut-2-en-1-yl diphosphate reductase: Sulba_0667.
* Chorismate <=> 3-[(1-Carboxyvinyl)oxy]benzoate. Chorismate <=> 3-[(1-Carboxyvinyl)oxy]benzoate + H2O (R10666, EC 4.2.1.151). Catalysed by chorismate dehydratase: Sulba_0503.
* 3-[(1-Carboxyvinyl)oxy]benzoate <=> 6-Amino-6-deoxyfutalosine. S-Adenosyl-L-methionine + 3-[(1-Carboxyvinyl)oxy]benzoate + H2O <=> 6-Amino-6-deoxyfutalosine + L-Methionine + HCO3- (R10667, EC 2.5.1.120). Catalysed by aminodeoxyfutalosine synthase: Sulba_1761.
* 6-Amino-6-deoxyfutalosine <=> Dehypoxanthine futalosine. 6-Amino-6-deoxyfutalosine + H2O <=> Dehypoxanthine futalosine + Adenine (R10668, EC 3.2.2.30). Catalysed by adenosylhomocysteine/aminodeoxyfutalosine nucleosidase: Sulba_0582.
* Dehypoxanthine futalosine <=> Cyclic dehypoxanthine futalosine. Dehypoxanthine futalosine + S-Adenosyl-L-methionine <=> Cyclic dehypoxanthine futalosine + 5'-Deoxyadenosine + L-Methionine (R08588, EC 1.21.98.1). Catalysed by cyclic dehypoxanthinyl futalosine synthase: Sulba_0907.
* Cyclic dehypoxanthine futalosine <=> 1,4-Dihydroxy-6-naphthoate. Cyclic dehypoxanthine futalosine <=> 1,4-Dihydroxy-6-naphthoate + Glycerone (R08589, EC 4.1.99.29). Catalysed by 5,8-dihydroxy-2-naphthoate synthase: Sulba_2475.
* 6-Amino-6-deoxyfutalosine <=> Futalosine. 6-Amino-6-deoxyfutalosine + H2O <=> Futalosine + Ammonia (R10695, EC 3.5.4.40). Catalysed by aminodeoxyfutalosine deaminase: Sulba_0309.
* 2-Oxoglutarate <=> Succinyl-CoA. 2 Reduced ferredoxin + Succinyl-CoA + CO2 + 2 H+ <=> 2 Oxidized ferredoxin + 2-Oxoglutarate + CoA (R01197, EC 1.2.7.11, 1.2.7.3). Catalysed by 2-oxoglutarate/2-oxoacid ferredoxin oxidoreductase subunit alpha: Sulba_1169; 2-oxoglutarate/2-oxoacid ferredoxin oxidoreductase subunit beta: Sulba_1170; 2-oxoglutarate ferredoxin oxidoreductase subunit delta: Sulba_1168; 2-oxoglutarate ferredoxin oxidoreductase subunit gamma: Sulba_1171.
* L-Glutamate <=> 2-Oxoglutarate. 2 L-Glutamate + NADP+ <=> L-Glutamine + 2-Oxoglutarate + NADPH + H+ (R00114, EC 1.4.1.13). Catalysed by glutamate synthase (NADPH) large chain: Sulba_0585; glutamate synthase (NADPH) small chain: Sulba_0586, Sulba_1055, Sulba_1312.
* L-Glutamate <=> L-Glutamyl 5-phosphate. ATP + L-Glutamate <=> ADP + L-Glutamyl 5-phosphate (R00239, EC 2.7.2.11). Catalysed by glutamate 5-kinase: Sulba_0561.
* L-Glutamate <=> N-Acetyl-L-glutamate. Acetyl-CoA + L-Glutamate <=> CoA + N-Acetyl-L-glutamate (R00259, EC 2.3.1.1). Catalysed by amino-acid N-acetyltransferase: Sulba_0722; glutamate N-acetyltransferase / amino-acid N-acetyltransferase: Sulba_1676.
* N-Acetyl-L-glutamate <=> N-Acetyl-L-glutamate 5-phosphate. ATP + N-Acetyl-L-glutamate <=> ADP + N-Acetyl-L-glutamate 5-phosphate (R02649, EC 2.7.2.8). Catalysed by acetylglutamate kinase: Sulba_1413.
* Uroporphyrinogen I <=> Coproporphyrinogen I. Uroporphyrinogen I <=> Coproporphyrinogen I + 4 CO2 (R04972, EC 4.1.1.37). Catalysed by uroporphyrinogen decarboxylase: Sulba_0340.
* Heme <=> Biliverdin-IX-delta. Heme + 3 Reduced acceptor + 3 Oxygen <=> Biliverdin-IX-delta + CO + Fe2+ + 3 Acceptor + 3 H2O (R11816, EC 1.14.99.58). Catalysed by heme oxygenase (biliverdin-IX-beta and delta-forming): Sulba_0600.
* 3-Phospho-D-glycerate <=> 3-Phospho-D-glyceroyl phosphate. ATP + 3-Phospho-D-glycerate <=> ADP + 3-Phospho-D-glyceroyl phosphate (R01512, EC 2.7.2.3). Catalysed by phosphoglycerate kinase: Sulba_0467.
* 3-Phospho-D-glycerate <=> 3-Phosphonooxypyruvate. 3-Phospho-D-glycerate + NAD+ <=> 3-Phosphonooxypyruvate + NADH + H+ (R01513, EC 1.1.1.95). Catalysed by D-3-phosphoglycerate dehydrogenase / 2-oxoglutarate reductase: Sulba_0670.
* L-Serine <=> Pyruvate. L-Serine <=> Pyruvate + Ammonia (R00220, EC 4.3.1.19). Catalysed by threonine dehydratase: Sulba_1278.
* L-Serine <=> O-Phospho-L-serine. O-Phospho-L-serine + H2O <=> L-Serine + Orthophosphate (R00582, EC 3.1.3.3). Catalysed by phosphoserine phosphatase: Sulba_0226.
* L-Cystathionine <=> L-Homocysteine. L-Cystathionine + H2O <=> L-Homocysteine + Ammonia + Pyruvate (R01286, EC 4.4.1.13). Catalysed by cysteine-S-conjugate beta-lyase: Sulba_1507.
* L-Homocysteine <=> L-Methionine. 5-Methyltetrahydrofolate + L-Homocysteine <=> Tetrahydrofolate + L-Methionine (R00946, EC 2.1.1.13). Catalysed by 5-methyltetrahydrofolate--homocysteine methyltransferase: Sulba_1538.
* 2-(2'-Methylthio)ethylmalic acid <=> 3-(2'-Methylthio)ethylmalic acid (R08620, EC 4.2.1.170). Catalysed by 3-isopropylmalate/(R)-2-methylmalate dehydratase large subunit: Sulba_2524.
* 2-Oxo-5-methylthiopentanoic acid <=> Homomethionine. 2-Oxo-5-methylthiopentanoic acid + L-Amino acid <=> Homomethionine + 2-Oxo acid (R08622, EC 2.6.1.-). Catalysed by branched-chain amino acid aminotransferase: Sulba_0197.
* L-Homocysteine <=> L-Methionine. 5-Methyltetrahydropteroyltri-L-glutamate + L-Homocysteine <=> Tetrahydropteroyltri-L-glutamate + L-Methionine (R04405, EC 2.1.1.14). Catalysed by 5-methyltetrahydropteroyltriglutamate--homocysteine methyltransferase: Sulba_0881.
* L-Homocysteine <=> L-Methionine. S-Methyl-L-methionine + L-Homocysteine <=> 2 L-Methionine (R11063, EC 2.1.1.10). Catalysed by homocysteine S-methyltransferase: Sulba_1003.
* D-Glycerate <=> 2-Phospho-D-glycerate. D-Glycerate + ATP <=> 2-Phospho-D-glycerate + ADP (R08572, EC 2.7.1.165). Catalysed by glycerate 2-kinase: Sulba_2514.
* 2-Phospho-D-glycerate <=> Phosphoenolpyruvate. 2-Phospho-D-glycerate <=> Phosphoenolpyruvate + H2O (R00658, EC 4.2.1.11). Catalysed by enolase 1/2/3: Sulba_2473.
* 2-Phospho-D-glycerate <=> 3-Phospho-D-glycerate (R01518, EC 5.4.2.12). Catalysed by 2,3-bisphosphoglycerate-independent phosphoglycerate mutase: Sulba_1932.
* Ammonia <=> L-Glutamine. L-Glutamine + H2O <=> L-Glutamate + Ammonia (R00256, EC 3.5.1.2, 6.3.5.5). Catalysed by carbamoyl-phosphate synthase large subunit: Sulba_0206; carbamoyl-phosphate synthase small subunit: Sulba_2037; phosphoribosylformylglycinamidine synthase subunit PurQ / glutaminase: Sulba_1466.
* L-Proline <=> (S)-1-Pyrroline-5-carboxylate. L-Proline + NAD+ <=> (S)-1-Pyrroline-5-carboxylate + NADH + H+ (R01248, EC 1.5.1.2). Catalysed by pyrroline-5-carboxylate reductase: Sulba_1802.
* L-Proline <=> (S)-1-Pyrroline-5-carboxylate. L-Proline + NADP+ <=> (S)-1-Pyrroline-5-carboxylate + NADPH + H+ (R01251, EC 1.5.1.2). Catalysed by pyrroline-5-carboxylate reductase: Sulba_1802.
* L-Proline <=> (S)-1-Pyrroline-5-carboxylate. L-Proline + Quinone <=> (S)-1-Pyrroline-5-carboxylate + Hydroquinone (R01253, EC 1.5.5.2). Catalysed by RHH-type transcriptional regulator, proline utilization regulon repressor / proline dehydrogenase / delta 1-pyrroline-5-carboxylate dehydrogenase: Sulba_0372.
* CDP-diacylglycerol <=> Phosphatidylserine. CDP-diacylglycerol + L-Serine <=> CMP + Phosphatidylserine (R01800, EC 2.7.8.8). Catalysed by CDP-diacylglycerol---serine O-phosphatidyltransferase: Sulba_1845.
* Phosphatidylserine <=> Phosphatidylethanolamine. Phosphatidylserine <=> Phosphatidylethanolamine + CO2 (R02055, EC 4.1.1.65). Catalysed by phosphatidylserine decarboxylase: Sulba_0814, Sulba_1846.
* Phosphatidate <=> CDP-diacylglycerol. CTP + Phosphatidate <=> Diphosphate + CDP-diacylglycerol (R01799, EC 2.7.7.41). Catalysed by phosphatidate cytidylyltransferase: Sulba_2511.
* Phosphatidate <=> 1-Acyl-sn-glycerol 3-phosphate. Phosphatidate + CoA <=> 1-Acyl-sn-glycerol 3-phosphate + Acyl-CoA (R02241, EC 2.3.1.51). Catalysed by 1-acyl-sn-glycerol-3-phosphate acyltransferase: Sulba_1468.
* 1,2-Diacyl-sn-glycerol <=> Phosphatidate. ATP + 1,2-Diacyl-sn-glycerol <=> ADP + Phosphatidate (R02240, EC 2.7.1.107). Catalysed by diacylglycerol kinase (ATP): Sulba_0118.
* ADP <=> ATP. ATP + NDP <=> ADP + Nucleoside triphosphate (R00331, EC 2.7.4.6). Catalysed by nucleoside-diphosphate kinase: Sulba_0243.
* L-Glutamate 5-semialdehyde <=> L-Glutamyl 5-phosphate. L-Glutamate 5-semialdehyde + Orthophosphate + NADP+ <=> L-Glutamyl 5-phosphate + NADPH + H+ (R03313, EC 1.2.1.41). Catalysed by glutamate-5-semialdehyde dehydrogenase: Sulba_1288.
* N-Acetyl-L-glutamate 5-semialdehyde <=> N-Acetyl-L-glutamate 5-phosphate. N-Acetyl-L-glutamate 5-semialdehyde + Orthophosphate + NADP+ <=> N-Acetyl-L-glutamate 5-phosphate + NADPH + H+ (R03443, EC 1.2.1.38). Catalysed by N-acetyl-gamma-glutamyl-phosphate reductase: Sulba_0220.
* sn-Glycerol 3-phosphate <=> Glycerone phosphate. sn-Glycerol 3-phosphate + NAD+ <=> Glycerone phosphate + NADH + H+ (R00842, EC 1.1.1.94). Catalysed by glycerol-3-phosphate dehydrogenase (NAD(P)+): Sulba_1131.
* sn-Glycerol 3-phosphate <=> Glycerone phosphate. sn-Glycerol 3-phosphate + NADP+ <=> Glycerone phosphate + NADPH + H+ (R00844, EC 1.1.1.94). Catalysed by glycerol-3-phosphate dehydrogenase (NAD(P)+): Sulba_1131.
* sn-Glycerol 3-phosphate <=> 1-Acyl-sn-glycerol 3-phosphate. Acyl phosphate + sn-Glycerol 3-phosphate <=> 1-Acyl-sn-glycerol 3-phosphate + Orthophosphate (R12241, EC 2.3.1.275). Catalysed by acyl phosphate:glycerol-3-phosphate acyltransferase: Sulba_0255.
* D-Ribulose 5-phosphate <=> D-Xylulose 5-phosphate (R01529, EC 5.1.3.1). Catalysed by ribulose-phosphate 3-epimerase: Sulba_1674.
* 2-Polyprenyl-6-methoxy-1,4-benzoquinone <=> 2-Polyprenyl-3-methyl-6-methoxy-1,4-benzoquinone. 2-Polyprenyl-6-methoxy-1,4-benzoquinone + S-Adenosyl-L-methionine <=> 2-Polyprenyl-3-methyl-6-methoxy-1,4-benzoquinone + S-Adenosyl-L-homocysteine (R08774). Catalysed by demethylmenaquinone methyltransferase / 2-methoxy-6-polyprenyl-1,4-benzoquinol methylase: Sulba_0295.
* D-Fructose 1,6-bisphosphate <=> Glycerone phosphate + D-Glyceraldehyde 3-phosphate (R01068, EC 4.1.2.13). Catalysed by fructose-bisphosphate aldolase, class II: Sulba_1401.
* D-Glyceraldehyde 3-phosphate <=> Glycerone phosphate (R01015, EC 5.3.1.1). Catalysed by triosephosphate isomerase (TIM): Sulba_0468.
* D-Glyceraldehyde 3-phosphate <=> 3-Phospho-D-glyceroyl phosphate. D-Glyceraldehyde 3-phosphate + Orthophosphate + NAD+ <=> 3-Phospho-D-glyceroyl phosphate + NADH + H+ (R01061, EC 1.2.1.12). Catalysed by glyceraldehyde 3-phosphate dehydrogenase (phosphorylating): Sulba_0466.
* D-Glyceraldehyde 3-phosphate + D-Fructose 6-phosphate <=> D-Erythrose 4-phosphate + D-Xylulose 5-phosphate. D-Fructose 6-phosphate + D-Glyceraldehyde 3-phosphate <=> D-Erythrose 4-phosphate + D-Xylulose 5-phosphate (R01067, EC 2.2.1.1). Catalysed by transketolase: Sulba_2048.
* D-Glyceraldehyde 3-phosphate + Sedoheptulose 7-phosphate <=> D-Xylulose 5-phosphate + D-Ribose 5-phosphate. Sedoheptulose 7-phosphate + D-Glyceraldehyde 3-phosphate <=> D-Ribose 5-phosphate + D-Xylulose 5-phosphate (R01641, EC 2.2.1.1). Catalysed by transketolase: Sulba_2048.
* D-Ribose 5-phosphate <=> 5-Phospho-alpha-D-ribose 1-diphosphate. ATP + D-Ribose 5-phosphate <=> AMP + 5-Phospho-alpha-D-ribose 1-diphosphate (R01049, EC 2.7.6.1). Catalysed by ribose-phosphate pyrophosphokinase: Sulba_0327.
* D-Ribose 5-phosphate <=> D-Ribulose 5-phosphate (R01056, EC 5.3.1.6). Catalysed by ribose 5-phosphate isomerase B: Sulba_0893.
* D-Glyceraldehyde 3-phosphate + Sedoheptulose 7-phosphate <=> D-Erythrose 4-phosphate + D-Fructose 6-phosphate. Sedoheptulose 7-phosphate + D-Glyceraldehyde 3-phosphate <=> D-Erythrose 4-phosphate + D-Fructose 6-phosphate (R08575, EC 2.2.1.2). Catalysed by transaldolase: Sulba_0227.
* D-Fructose 6-phosphate <=> D-Fructose 1,6-bisphosphate. D-Fructose 1,6-bisphosphate + H2O <=> D-Fructose 6-phosphate + Orthophosphate (R00762, EC 3.1.3.11). Catalysed by fructose-1,6-bisphosphatase I: Sulba_0729.
* L-2-Aminoadipate <=> 2-Oxoadipate. L-2-Aminoadipate + 2-Oxoglutarate <=> 2-Oxoadipate + L-Glutamate (R01939, EC 2.6.1.39). Catalysed by 2-aminoadipate transaminase: Sulba_1709.
* Indole <=> L-Tryptophan. L-Serine + Indole <=> L-Tryptophan + H2O (R00674, EC 4.2.1.20). Catalysed by tryptophan synthase alpha chain: Sulba_0448; tryptophan synthase beta chain: Sulba_0890, Sulba_1763.
* L-Arginine <=> Agmatine. L-Arginine <=> Agmatine + CO2 (R00566, EC 4.1.1.19). Catalysed by arginine decarboxylase: Sulba_1315.
* Agmatine <=> N-Carbamoylputrescine. Agmatine + H2O <=> N-Carbamoylputrescine + Ammonia (R01416, EC 3.5.3.12). Catalysed by agmatine deiminase: Sulba_1646.
* Agmatine <=> N1-[(S)-3-amino-3-carboxypropyl]agmatine. N1-[(S)-3-amino-3-carboxypropyl]agmatine + NADP+ + H2O <=> Agmatine + L-Aspartate 4-semialdehyde + NADPH + H+ (R13291, EC 1.5.1.55). Catalysed by carboxyaminopropylagmatine dehydrogenase: Sulba_2286.
* N1-[(S)-3-amino-3-carboxypropyl]agmatine <=> N1-(3-Aminopropyl)agmatine. N1-[(S)-3-amino-3-carboxypropyl]agmatine <=> N1-(3-Aminopropyl)agmatine + CO2 (R13284, EC 4.1.1.127). Catalysed by carboxyaminopropylagmatine decarboxylase: Sulba_2283.
* Prephenate <=> 3-(4-Hydroxyphenyl)pyruvate. Prephenate + NAD+ <=> 3-(4-Hydroxyphenyl)pyruvate + CO2 + NADH + H+ (R01728, EC 1.3.1.12). Catalysed by prephenate dehydrogenase: Sulba_0248.
* Isocitrate <=> Oxalosuccinate. Isocitrate + NADP+ <=> Oxalosuccinate + NADPH + H+ (R01899, EC 1.1.1.42). Catalysed by isocitrate dehydrogenase: Sulba_1163.
* Oxalosuccinate <=> 2-Oxoglutarate. Oxalosuccinate <=> 2-Oxoglutarate + CO2 (R00268, EC 1.1.1.42). Catalysed by isocitrate dehydrogenase: Sulba_1163.
* (S)-Malate <=> Oxaloacetate. (S)-Malate + Quinone <=> Oxaloacetate + Hydroquinone (R00361, EC 1.1.5.4). Catalysed by malate dehydrogenase (quinone): Sulba_0552.
* (S)-Malate <=> Fumarate. (S)-Malate <=> Fumarate + H2O (R01082, EC 4.2.1.2). Catalysed by fumarate hydratase subunit alpha: Sulba_1331; fumarate hydratase subunit beta: Sulba_1330; fumarate hydratase, class II: Sulba_1174.
* D-Glucose 1-phosphate <=> alpha-D-Glucose 6-phosphate (R00959, EC 5.4.2.2). Catalysed by phosphomannomutase / phosphoglucomutase: Sulba_1885.
* alpha-D-Glucose 6-phosphate <=> beta-D-Glucose 6-phosphate (R02739, EC 5.3.1.9). Catalysed by glucose-6-phosphate isomerase: Sulba_1142.
* alpha-D-Glucose 6-phosphate <=> beta-D-Fructose 6-phosphate (R02740, EC 5.3.1.9). Catalysed by glucose-6-phosphate isomerase: Sulba_1142.
* alpha-D-Glucose 6-phosphate <=> D-Fructose 6-phosphate (R13199, EC 5.3.1.9). Catalysed by glucose-6-phosphate isomerase: Sulba_1142.
* D-Glucose 1-phosphate <=> D-Glucose 6-phosphate (R08639, EC 5.4.2.2). Catalysed by phosphomannomutase / phosphoglucomutase: Sulba_1885.
* D-Glucose 6-phosphate <=> D-Fructose 6-phosphate (R00771, EC 5.3.1.9). Catalysed by glucose-6-phosphate isomerase: Sulba_1142.
* 1D-myo-Inositol 3-phosphate <=> myo-Inositol. 1D-myo-Inositol 3-phosphate + H2O <=> myo-Inositol + Orthophosphate (R01187, EC 3.1.3.25). Catalysed by myo-inositol-1(or 4)-monophosphatase: Sulba_0587.
* L-Homoserine <=> O-Succinyl-L-homoserine. Succinyl-CoA + L-Homoserine <=> CoA + O-Succinyl-L-homoserine (R01777, EC 2.3.1.46). Catalysed by homoserine O-acetyltransferase/O-succinyltransferase: Sulba_0542.
* Succinate <=> Succinyl-CoA. ATP + Succinate + CoA <=> ADP + Orthophosphate + Succinyl-CoA (R00405, EC 6.2.1.5). Catalysed by succinyl-CoA synthetase alpha subunit: Sulba_1166; succinyl-CoA synthetase beta subunit: Sulba_1165.
* Succinate <=> Fumarate. Quinone + Succinate <=> Hydroquinone + Fumarate (R02164, EC 1.3.5.1). Catalysed by succinate dehydrogenase flavoprotein subunit: Sulba_0440; succinate dehydrogenase iron-sulfur subunit: Sulba_0738; succinate dehydrogenase cytochrome b subunit: Sulba_0739, Sulba_1079; succinate dehydrogenase iron-sulfur subunit: Sulba_0441; succinate dehydrogenase subunit C: Sulba_0439.
* L-Threonine <=> 2-Oxobutanoate. L-Threonine <=> 2-Oxobutanoate + Ammonia (R00996, EC 4.3.1.19). Catalysed by threonine dehydratase: Sulba_1278.
* Fe-coproporphyrin III <=> Coproporphyrin III. Fe-coproporphyrin III + 2 H+ <=> Coproporphyrin III + Fe2+ (R11329, EC 4.99.1.9). Catalysed by protoporphyrin/coproporphyrin ferrochelatase: Sulba_1737.
* Aminofructose 6-phosphate <=> Iminoerythrose 4-phosphate. Aminofructose 6-phosphate + D-Ribose 5-phosphate <=> Iminoerythrose 4-phosphate + Sedoheptulose 7-phosphate (R06590, EC 2.2.1.1). Catalysed by transketolase: Sulba_2048.
* AMP <=> ADP. ATP + AMP <=> 2 ADP (R00127, EC 2.7.4.3). Catalysed by adenylate kinase: Sulba_0707.
* IMP <=> 1-(5'-Phosphoribosyl)-5-formamido-4-imidazolecarboxamide. IMP + H2O <=> 1-(5'-Phosphoribosyl)-5-formamido-4-imidazolecarboxamide (R01127, EC 3.5.4.10). Catalysed by phosphoribosylaminoimidazolecarboxamide formyltransferase / IMP cyclohydrolase: Sulba_1503.
* IMP <=> Xanthosine 5'-phosphate. IMP + NAD+ + H2O <=> Xanthosine 5'-phosphate + NADH + H+ (R01130, EC 1.1.1.205). Catalysed by IMP dehydrogenase: Sulba_0541.
* Xanthosine 5'-phosphate <=> Xanthine. Xanthosine 5'-phosphate + Diphosphate <=> Xanthine + 5-Phospho-alpha-D-ribose 1-diphosphate (R02142, EC 2.4.2.22). Catalysed by xanthine phosphoribosyltransferase: Sulba_1759.
* Xanthosine 5'-phosphate <=> Xanthosine. Xanthosine 5'-phosphate + H2O <=> Xanthosine + Orthophosphate (R02719, EC 3.1.3.5). Catalysed by 5'/3'-nucleotidase: Sulba_0217.
* Xanthosine <=> Xanthine. Xanthosine + Orthophosphate <=> Xanthine + alpha-D-Ribose 1-phosphate (R02297, EC 2.4.2.1). Catalysed by purine/pyrimidine-nucleoside phosphorylase: Sulba_1555.
* L-Asparagine <=> L-Aspartate. L-Asparagine + H2O <=> L-Aspartate + Ammonia (R00485, EC 3.5.1.1). Catalysed by L-asparaginase: Sulba_2186.
* Sulfate <=> Adenylyl sulfate. ATP + Sulfate <=> Diphosphate + Adenylyl sulfate (R00529, EC 2.7.7.4). Catalysed by sulfate adenylyltransferase subunit 1: Sulba_2390; sulfate adenylyltransferase subunit 2: Sulba_2389; sulfate adenylyltransferase: Sulba_1787.
* L-Asparagine <=> L-Aspartate. ATP + L-Aspartate + L-Glutamine + H2O <=> AMP + Diphosphate + L-Asparagine + L-Glutamate (R00578, EC 6.3.5.4). Catalysed by asparagine synthase (glutamine-hydrolysing): Sulba_1872, Sulba_2450, Sulba_2462.
* (S)-Lactate <=> Pyruvate. (S)-Lactate + NAD+ <=> Pyruvate + NADH + H+ (R00703, EC 1.1.1.27). Catalysed by L-lactate dehydrogenase: Sulba_0350.
* 5-Phosphoribosylamine <=> 5-Phospho-alpha-D-ribose 1-diphosphate. 5-Phosphoribosylamine + Diphosphate + L-Glutamate <=> L-Glutamine + 5-Phospho-alpha-D-ribose 1-diphosphate + H2O (R01072, EC 2.4.2.14). Catalysed by amidophosphoribosyltransferase: Sulba_0192.
* L-Leucine <=> 4-Methyl-2-oxopentanoate. L-Leucine + 2-Oxoglutarate <=> 4-Methyl-2-oxopentanoate + L-Glutamate (R01090, EC 2.6.1.42). Catalysed by branched-chain amino acid aminotransferase: Sulba_0197.
* Apo-[acyl-carrier protein] <=> Acyl-carrier protein. CoA + Apo-[acyl-carrier protein] <=> Adenosine 3',5'-bisphosphate + Acyl-carrier protein (R01625, EC 2.7.8.7). Catalysed by holo-[acyl-carrier protein] synthase: Sulba_0934.
* N-Acetylornithine <=> N-Acetyl-L-glutamate 5-semialdehyde. N-Acetylornithine + 2-Oxoglutarate <=> N-Acetyl-L-glutamate 5-semialdehyde + L-Glutamate (R02283, EC 2.6.1.11). Catalysed by acetylornithine/N-succinyldiaminopimelate aminotransferase: Sulba_0932.
* 5-Phosphoribosylamine <=> 5'-Phosphoribosylglycinamide. ATP + 5-Phosphoribosylamine + Glycine <=> ADP + Orthophosphate + 5'-Phosphoribosylglycinamide (R04144, EC 6.3.4.13). Catalysed by phosphoribosylamine---glycine ligase: Sulba_0651.
* 5'-Phosphoribosylglycinamide <=> 5'-Phosphoribosyl-N-formylglycinamide. 10-Formyltetrahydrofolate + 5'-Phosphoribosylglycinamide <=> Tetrahydrofolate + 5'-Phosphoribosyl-N-formylglycinamide (R04325, EC 2.1.2.2). Catalysed by phosphoribosylglycinamide formyltransferase 1: Sulba_2316.
* 5'-Phosphoribosyl-N-formylglycinamide <=> 2-(Formamido)-N1-(5'-phosphoribosyl)acetamidine. ATP + 5'-Phosphoribosyl-N-formylglycinamide + L-Glutamine + H2O <=> ADP + Orthophosphate + 2-(Formamido)-N1-(5'-phosphoribosyl)acetamidine + L-Glutamate (R04463, EC 6.3.5.3). Catalysed by phosphoribosylformylglycinamidine synthase subunit PurS: Sulba_1465; phosphoribosylformylglycinamidine synthase subunit PurQ / glutaminase: Sulba_1466; phosphoribosylformylglycinamidine synthase subunit PurL: Sulba_1510.
* 2-(Formamido)-N1-(5'-phosphoribosyl)acetamidine <=> Aminoimidazole ribotide. ATP + 2-(Formamido)-N1-(5'-phosphoribosyl)acetamidine <=> ADP + Orthophosphate + Aminoimidazole ribotide (R04208, EC 6.3.3.1). Catalysed by phosphoribosylformylglycinamidine cyclo-ligase: Sulba_0088.
* 5-Carboxyamino-1-(5-phospho-D-ribosyl)imidazole <=> 1-(5-Phospho-D-ribosyl)-5-amino-4-imidazolecarboxylate (R07405, EC 5.4.99.18). Catalysed by 5-(carboxyamino)imidazole ribonucleotide mutase: Sulba_1724.
* 1-(5-Phospho-D-ribosyl)-5-amino-4-imidazolecarboxylate <=> 1-(5'-Phosphoribosyl)-5-amino-4-(N-succinocarboxamide)-imidazole. ATP + 1-(5-Phospho-D-ribosyl)-5-amino-4-imidazolecarboxylate + L-Aspartate <=> ADP + Orthophosphate + 1-(5'-Phosphoribosyl)-5-amino-4-(N-succinocarboxamide)-imidazole (R04591, EC 6.3.2.6). Catalysed by phosphoribosylaminoimidazole-succinocarboxamide synthase: Sulba_1464.
* 1-(5'-Phosphoribosyl)-5-amino-4-(N-succinocarboxamide)-imidazole <=> 1-(5'-Phosphoribosyl)-5-amino-4-imidazolecarboxamide. 1-(5'-Phosphoribosyl)-5-amino-4-(N-succinocarboxamide)-imidazole <=> Fumarate + 1-(5'-Phosphoribosyl)-5-amino-4-imidazolecarboxamide (R04559, EC 4.3.2.2). Catalysed by adenylosuccinate lyase: Sulba_0073.
* 1-(5'-Phosphoribosyl)-5-amino-4-imidazolecarboxamide <=> 1-(5'-Phosphoribosyl)-5-formamido-4-imidazolecarboxamide. 10-Formyltetrahydrofolate + 1-(5'-Phosphoribosyl)-5-amino-4-imidazolecarboxamide <=> Tetrahydrofolate + 1-(5'-Phosphoribosyl)-5-formamido-4-imidazolecarboxamide (R04560, EC 2.1.2.3). Catalysed by phosphoribosylaminoimidazolecarboxamide formyltransferase / IMP cyclohydrolase: Sulba_1503.
* 5'-Phosphoribosylglycinamide <=> 5'-Phosphoribosyl-N-formylglycinamide. Formate + ATP + 5'-Phosphoribosylglycinamide <=> ADP + Orthophosphate + 5'-Phosphoribosyl-N-formylglycinamide (R06974, EC 6.3.1.21). Catalysed by phosphoribosylglycinamide formyltransferase 2: Sulba_2020.
* 2-Octaprenyl-6-methoxy-1,4-benzoquinone <=> 2-Octaprenyl-3-methyl-6-methoxy-1,4-benzoquinone. 2-Octaprenyl-6-methoxy-1,4-benzoquinone + S-Adenosyl-L-methionine <=> 2-Octaprenyl-3-methyl-6-methoxy-1,4-benzoquinone + S-Adenosyl-L-homocysteine (R04990). Catalysed by demethylmenaquinone methyltransferase / 2-methoxy-6-polyprenyl-1,4-benzoquinol methylase: Sulba_0295.
* UDP-glucose <=> D-Glucose 1-phosphate. UTP + D-Glucose 1-phosphate <=> Diphosphate + UDP-glucose (R00289, EC 2.7.7.9). Catalysed by UTP--glucose-1-phosphate uridylyltransferase: Sulba_0062.

## Other genes on the map
* Sulba_0246: phosphate:acyl-(acyl carrier protein) acyltransferase [K03621; EC 2.3.1.274]
* Sulba_1650: putative amidohydrolase [K12251; EC 3.5.1.53]

## Modules complete in this genome
* Valine/isoleucine biosynthesis, pyruvate => valine / 2-oxobutanoate => isoleucine (M00019)
* Cysteine biosynthesis, serine => cysteine (M00021)
* Shikimate pathway, phosphoenolpyruvate + erythrose-4P => chorismate (M00022)
* Tryptophan biosynthesis, chorismate => tryptophan (M00023)
* Histidine biosynthesis, PRPP => histidine (M00026)
* Threonine biosynthesis, aspartate => homoserine => threonine (M00018)
* Heme biosynthesis, plants and bacteria, glutamate => heme (M00121)
* Leucine biosynthesis, 2-oxoisovalerate => 2-oxoisocaproate (M00432)
* Siroheme biosynthesis, glutamyl-tRNA => siroheme (M00846)

## Related pathways
* Glycolysis / Gluconeogenesis; Citrate cycle (TCA cycle); Pentose phosphate pathway; Ascorbate and aldarate metabolism; Mycolic acid biosynthesis; Ubiquinone and other terpenoid-quinone biosynthesis; Arginine biosynthesis; Purine metabolism; Alanine, aspartate and glutamate metabolism; Glycine, serine and threonine metabolism; Monobactam biosynthesis; Cysteine and methionine metabolism; Valine, leucine and isoleucine degradation; Valine, leucine and isoleucine biosynthesis; Lysine biosynthesis; Carbapenem biosynthesis; Histidine metabolism; Tryptophan metabolism; Phenylalanine, tyrosine and tryptophan biosynthesis; Novobiocin biosynthesis; Phosphonate and phosphinate metabolism; Cyanoamino acid metabolism; Starch and sucrose metabolism; Streptomycin biosynthesis; Polyketide sugar unit biosynthesis; Acarbose and validamycin biosynthesis; Glycerophospholipid metabolism; alpha-Linolenic acid metabolism; Glyoxylate and dicarboxylate metabolism; Butanoate metabolism; Riboflavin metabolism; Pantothenate and CoA biosynthesis; Porphyrin metabolism; Terpenoid backbone biosynthesis; Biosynthesis of various plant secondary metabolites
